Path2Models BMID000000140469: Carbon fixation in photosynthetic organisms
Organism: Synechocystis sp. PCC 6803
23 reactions and 44 genes.
The model assigns no subsystems; reactions are grouped by the KEGG pathway of their KEGG reaction, so a group may be only a fragment of its pathway. Arrows are two-way because the pipeline did not curate directions.

1. D-fructose-1,6-bisphosphate D-glyceraldehyde-3-phosphate-lyase (glycerone-phosphate-forming) (MNXR2184_i), EC 4.1.2.13
   D-fructofuranose 1,6-bisphosphate(4-) <=> D-glyceraldehyde 3-phosphate + glycerone phosphate  (intracellular)
   Genes: sll0018 or slr0943 or MetaCyc_GJOT_1852_MONOMER or MetaCyc_GJOT_2257_MONOMER
   KEGG R01068, R01070

2. D-glyceraldehyde-3-phosphate:NAD+ oxidoreductase (phosphorylating) (MNXR2549_i), EC 1.2.1.12, 1.2.1.13, 1.2.1.59
   H(+) + NADH(2-) + 3-phosphonato-D-glyceroyl phosphate(4-) <=> D-glyceraldehyde 3-phosphate + NAD(+) + phosphate  (intracellular)
   Genes: slr0884 or sll1342 or MetaCyc_GJOT_2977_MONOMER
   KEGG R01061

3. D-glyceraldehyde-3-phosphate aldose-ketose-isomerase (MNXR5115_i), EC 5.3.1.1
   glycerone phosphate <=> D-glyceraldehyde 3-phosphate  (intracellular)
   Genes: slr0783 or MetaCyc_GJOT_2214_MONOMER
   KEGG R01015

4. D-glyceraldehyde-3-phosphate:NADP+ oxidoreductase (phosphorylating) (MNXR2550_i), EC 1.2.1.13, 1.2.1.59
   H(+) + 3-phosphonato-D-glyceroyl phosphate(4-) + NADPH <=> NADP(+) + D-glyceraldehyde 3-phosphate + phosphate  (intracellular)
   Genes: sll1342 or slr0884 or MetaCyc_GJOT_1047_MONOMER or MetaCyc_GJOT_2977_MONOMER
   KEGG R01063

5. Sedoheptulose-7-phosphate:D-glyceraldehyde-3-phosphate glycolaldehyde transferase (MNXR56324_i), EC 2.2.1.1
   sedoheptulose 7-phosphate(2-) + D-glyceraldehyde 3-phosphate <=> D-xylulose 5-phosphate(2-) + D-ribose 5-phosphate  (intracellular)
   Genes: sll1070 or MetaCyc_GJOT_744_MONOMER
   KEGG R01641

6. D-ribose-5-phosphate aldose-ketose-isomerase (MNXR55894_i), EC 5.3.1.20, 5.3.1.6
   D-ribulose 5-phosphate(2-) <=> D-ribose 5-phosphate  (intracellular)
   Genes: slr0194 or ssl2153 or MetaCyc_GJOT_1776_MONOMER or MetaCyc_GJOT_2492_MONOMER
   KEGG R01056

7. D-Ribulose-5-phosphate 3-epimerase (MNXR4653_i), EC 5.1.3.1
   D-xylulose 5-phosphate(2-) <=> D-ribulose 5-phosphate(2-)  (intracellular)
   Genes: sll0807 or MetaCyc_GJOT_1581_MONOMER
   KEGG R01529

8. ATP:D-ribulose-5-phosphate 1-phosphotransferase (MNXR8268_i), EC 2.7.1.19
   H(+) + D-ribulose 1,5-bisphosphate(4-) + ADP <=> D-ribulose 5-phosphate(2-) + ATP  (intracellular)
   Genes: sll1525 or MetaCyc_GJOT_1908_MONOMER
   KEGG R01523

9. D-Fructose 6-phosphate:D-glyceraldehyde-3-phosphate glycolaldehyde transferase (MNXR35646_i), EC 2.2.1.1
   D-xylulose 5-phosphate(2-) + D-erythrose 4-phosphate(2-) <=> D-glyceraldehyde 3-phosphate + beta-D-fructofuranose 6-phosphate(2-)  (intracellular)
   Genes: sll1070 or MetaCyc_GJOT_744_MONOMER
   KEGG R01067, R01830

10. D-Xylulose 5-phosphate D-glyceraldehyde-3-phosphate-lyase (adding phosphate; acetyl-phosphate-forming) (MNXR5894_i), EC 4.1.2.22, 4.1.2.9
   H2O + acetyl phosphate(2-) + D-glyceraldehyde 3-phosphate <=> D-xylulose 5-phosphate(2-) + phosphate  (intracellular)
   Genes: MetaCyc_GJOT_3159_MONOMER
   KEGG R01621

11. D-Fructose-1,6-bisphosphate 1-phosphohydrolase (MNXR39683_i), EC 3.1.3.11
   H2O + D-fructofuranose 1,6-bisphosphate(4-) <=> beta-D-fructofuranose 6-phosphate(2-) + phosphate  (intracellular)
   Genes: slr0952 or slr2094 or sll0745 or sll1196 or MetaCyc_GJOT_1429_MONOMER or MetaCyc_GJOT_1867_MONOMER
   KEGG R00762, R04780

12. (S)-malate:NADP+ oxidoreductase (MNXR3468_i), EC 1.1.1.299, 1.1.1.82
   H(+) + oxaloacetate + NADPH <=> NADP(+) + (S)-malate  (intracellular)
   Genes: sll0891
   KEGG R00343

13. (S)-malate:NAD+ oxidoreductase (MNXR3464_i), EC 1.1.1.299, 1.1.1.37, 1.1.1.38
   H(+) + NADH(2-) + oxaloacetate <=> NAD(+) + (S)-malate  (intracellular)
   Genes: sll0891 or MetaCyc_GJOT_2551_MONOMER
   KEGG R00342

14. (S)-malate:NAD+ oxidoreductase (decarboxylating) (MNXR3470_i), EC 1.1.1.38, 1.1.1.39, 1.1.1.40, 4.1.1.3
   NAD(+) + (S)-malate <=> NADH(2-) + CO(2) + pyruvate  (intracellular)
   Genes: slr0721 or MetaCyc_GJOT_84_MONOMER
   KEGG R00214

15. phosphate:oxaloacetate carboxy-lyase (adding phosphate;phosphoenolpyruvate-forming) (MNXR4381_i), EC 4.1.1.31
   H(+) + oxaloacetate + phosphate <=> CO(2) + H2O + phosphoenolpyruvate  (intracellular)
   Genes: sll0920
   KEGG R00345

16. 3-phospho-D-glycerate carboxy-lyase (dimerizing; D-ribulose-1,5-bisphosphate-forming) (MNXR4589_i), EC 4.1.1.39
   2 H(+) + 2 3-phospho-D-glycerate <=> D-ribulose 1,5-bisphosphate(4-) + CO(2) + H2O  (intracellular)
   Genes: slr0009 or slr0012 or MetaCyc_GJOT_2265_MONOMER or MetaCyc_GJOT_2263_MONOMER
   KEGG R00024

17. ATP:oxaloacetate carboxy-lyase (transphosphorylating;phosphoenolpyruvate-forming) (MNXR4383_i), EC 4.1.1.49
   CO(2) + ADP + phosphoenolpyruvate <=> ATP + oxaloacetate  (intracellular)
   Genes: sll0920
   KEGG R00341

18. L-Aspartate:2-oxoglutarate aminotransferase (MNXR32641_i), EC 2.6.1.1
   oxaloacetate + L-glutamate <=> 2-oxoglutarate + L-aspartate(1-)  (intracellular)
   Genes: sll0402 or MetaCyc_GJOT_303_MONOMER or MetaCyc_GJOT_2279_MONOMER or MetaCyc_GJOT_2337_MONOMER or MetaCyc_GJOT_2879_MONOMER
   KEGG R00355

19. L-Alanine:2-oxoglutarate aminotransferase (MNXR32635_i), EC 2.6.1.2
   pyruvate + L-glutamate <=> 2-oxoglutarate + L-alanine zwitterion  (intracellular)
   Genes: sll1682 or sll0402
   KEGG R00258

20. (S)-Malate:NADP+ oxidoreductase(oxaloacetate-decarboxylating) (MNXR3471_i), EC 1.1.1.38, 1.1.1.39, 1.1.1.40, 4.1.1.3
   CO(2) + pyruvate + NADPH <=> NADP(+) + (S)-malate  (intracellular)
   Genes: MetaCyc_GJOT_84_MONOMER
   KEGG R00216

21. Sedoheptulose 1,7-bisphosphate D-glyceraldehyde-3-phosphate-lyase (MNXR2186_i), EC 4.1.2.-, 4.1.2.13
   D-erythrose 4-phosphate(2-) + glycerone phosphate <=> sedoheptulose 1,7-bisphosphate(4-)  (intracellular)
   Genes: sll0018 or slr0943 or MetaCyc_GJOT_2257_MONOMER
   KEGG R01829

22. Sedoheptulose 1,7-bisphosphate 1-phosphohydrolase (MNXR6398_i), EC 3.1.3.11, 3.1.3.37
   sedoheptulose 7-phosphate(2-) + phosphate <=> sedoheptulose 1,7-bisphosphate(4-) + H2O  (intracellular)
   Genes: slr2094 or MetaCyc_GJOT_1429_MONOMER
   KEGG R01845

23. ATP:3-phospho-D-glycerate 1-phosphotransferase (MNXR4189_i), EC 2.7.2.3
   3-phosphonato-D-glyceroyl phosphate(4-) + ADP <=> 3-phospho-D-glycerate + ATP  (intracellular)
   Genes: slr0394 or MetaCyc_GJOT_1976_MONOMER
   KEGG R01512

Genes: sll0018, slr0943, MetaCyc_GJOT_1852_MONOMER, MetaCyc_GJOT_2257_MONOMER, slr0884, sll1342, MetaCyc_GJOT_2977_MONOMER, slr0783, MetaCyc_GJOT_2214_MONOMER, slr0952, slr2094, sll0745, sll1196, MetaCyc_GJOT_1429_MONOMER, MetaCyc_GJOT_1867_MONOMER, slr0394, MetaCyc_GJOT_1976_MONOMER, MetaCyc_GJOT_1047_MONOMER, sll0891, MetaCyc_GJOT_2551_MONOMER, sll1070, MetaCyc_GJOT_744_MONOMER, slr0194, ssl2153, MetaCyc_GJOT_1776_MONOMER, MetaCyc_GJOT_2492_MONOMER, sll0807, MetaCyc_GJOT_1581_MONOMER, sll0402, MetaCyc_GJOT_303_MONOMER, MetaCyc_GJOT_2279_MONOMER, MetaCyc_GJOT_2337_MONOMER, MetaCyc_GJOT_2879_MONOMER, sll0920, slr0721, MetaCyc_GJOT_84_MONOMER, sll1525, MetaCyc_GJOT_1908_MONOMER, slr0009, slr0012, MetaCyc_GJOT_2265_MONOMER, MetaCyc_GJOT_2263_MONOMER, sll1682, MetaCyc_GJOT_3159_MONOMER